One subsystem of AGORA2 Escherichia coli Xuzhou21, a genome-scale metabolic model of Escherichia coli Xuzhou21, version 2.01: 33 reactions and 42 genes.

1. 6-phospho-beta-glucosidase, EC 3.2.1.86
   H2O + Salicin 6-phosphate → 2-(Hydroxymethyl)phenol + D-Glucose 6-phosphate  (cytosol)
   Genes: CDCO157_RS19145

2. alpha-D-Glucose 6-phosphate ketol-isomerase, EC 5.3.1.9
   D-Glucose 6-phosphate ⇌ beta-D-glucose 6-phosphate  (cytosol)
   Genes: CDCO157_RS25540

3. beta-D-Glucose 6-phosphate ketol-isomerase, EC 5.3.1.9
   beta-D-glucose 6-phosphate ⇌ D-Fructose 6-phosphate  (cytosol)
   Genes: CDCO157_RS25540

4. Phosphofructokinase, EC 2.7.1.11
   ATP + D-Fructose 6-phosphate → ADP + D-Fructose 1,6-bisphosphate + H+  (cytosol)
   Genes: 741093.3.2409_23.peg or 741093.3.4913_22.peg

5. Fructose-Bisphosphate Aldolase, EC 4.1.2.13
   D-Fructose 1,6-bisphosphate ⇌ Dihydroxyacetone phosphate + Glyceraldehyde 3-phosphate  (cytosol)
   Genes: 741093.3.2870_4.peg or 741093.3.3818_5.peg or 741093.3.4404_5.peg

6. Triose-Phosphate Isomerase, EC 5.3.1.1
   Dihydroxyacetone phosphate ⇌ Glyceraldehyde 3-phosphate  (cytosol)
   Genes: 741093.3.4916_45.peg

7. Glyceraldehyde-3-Phosphate Dehydrogenase, EC 1.2.1.12, 1.2.1.59
   Glyceraldehyde 3-phosphate + NAD+ + phosphate ⇌ 3-Phospho-D-glyceroyl phosphate + H+ + NADH  (cytosol)
   Genes: CDCO157_RS10105 or CDCO157_RS12550

8. Acylphosphatase, EC 3.6.1.7
   3-Phospho-D-glyceroyl phosphate + H2O → 3-Phospho-D-glycerate + H+ + phosphate  (cytosol)
   Genes: CDCO157_RS05520

9. Phosphoglycerate Kinase, EC 2.7.2.3
   3-Phospho-D-glycerate + ATP ⇌ 3-Phospho-D-glyceroyl phosphate + ADP  (cytosol)
   Genes: 741093.3.3819_30.peg

10. Phosphoglycerate Mutase, EC 5.4.2.1, 5.4.2.11, 5.4.2.12
   D-Glycerate 2-phosphate ⇌ 3-Phospho-D-glycerate  (cytosol)
   Genes: 741093.3.4557_34.peg or 741093.3.5399_33.peg or 741093.3.806_33.peg

11. Fructose-Bisphosphatase, EC 3.1.3.11
   D-Fructose 1,6-bisphosphate + H2O → D-Fructose 6-phosphate + phosphate  (cytosol)
   Genes: 741093.3.3828_10.peg or 741093.3.4922_10.peg or 741093.3.5245_8.peg

12. Glucose-6-Phosphate Isomerase, EC 5.3.1.9
   D-Glucose 6-phosphate ⇌ D-Fructose 6-phosphate  (cytosol)
   Genes: 741093.3.5028_27.peg

13. phosphoglucomutase, EC 5.4.2.2
   beta D-Glucose 1-phosphate ⇌ beta-D-glucose 6-phosphate  (cytosol)
   Genes: CDCO157_RS09795

14. Phosphoglucomutase, EC 5.4.2.2, 5.4.2.5, 5.4.2.8
   D-Glucose 1-phosphate ⇌ D-Glucose 6-phosphate  (cytosol)
   Genes: CDCO157_RS03725

15. Salicin 6 phosphate glucohydrolase, EC 3.2.1.86
   H2O + Salicin 6-phosphate → 2-(Hydroxymethyl)phenol + beta-D-glucose 6-phosphate  (cytosol)
   Genes: CDCO157_RS18085 or CDCO157_RS19145

16. Arbutin 6-phosphate glucohydrolase, EC 3.2.1.86
   Arbutin 6-phosphate + H2O → D-Glucose 6-phosphate + Hydroquinone  (cytosol)
   Genes: CDCO157_RS19145

17. Arbutin 6-phosphate glucohydrolase, EC 3.2.1.86
   Arbutin 6-phosphate + H2O → beta-D-glucose 6-phosphate + Hydroquinone  (cytosol)
   Genes: CDCO157_RS18085 or CDCO157_RS19145

18. Acetyl Coenzyme A Synthetase, EC 6.2.1.1
   Acetate + ATP + CoA → Acetyl-CoA + AMP + Diphosphate  (cytosol)
   Genes: CDCO157_RS25780

19. pyruvate dehydrogenase (dihydrolipoamide) reversible, EC 2.3.1.12
   S-Acetyldihydrolipoamide + CoA ⇌ Acetyl-CoA + dihydrolipoamide  (cytosol)
   Genes: CDCO157_RS00605

20. pyruvate dehydrogenase (dihydrolipoamide dehydrogenase), EC 1.8.1.4
   dihydrolipoamide + NAD+ → H+ + lipoamide + NADH  (cytosol)
   Genes: CDCO157_RS00610 or CDCO157_RS00610 or CDCO157_RS01780

21. alcohol dehydrogenase (ethanol), EC 1.1.1.1, 1.1.1.71
   Ethanol + NAD+ ⇌ Acetaldehyde + H+ + NADH  (cytosol)
   Genes: CDCO157_RS01955 or CDCO157_RS22845 or CDCO157_RS08995 or CDCO157_RS10435 or CDCO157_RS26790

22. 6-phospho-beta-glucosidase, EC 3.2.1.86
   6-Phospho-beta-D-glucosyl-(1,4)-D-glucose + H2O → D-Glucose 6-phosphate + D-glucose  (cytosol)
   Genes: CDCO157_RS19145

23. aldose 1-epimerase (glucose), reversible, EC 5.1.3.3
   beta D-glucose ⇌ D-glucose  (cytosol)
   Genes: CDCO157_RS04105

24. Hexokinase (D-Glucose:ATP), EC 2.7.1.1, 2.7.1.2
   ATP + D-glucose → ADP + D-Glucose 6-phosphate + H+  (cytosol)
   Genes: CDCO157_RS16435

25. Enolase, EC 4.2.1.11
   D-Glycerate 2-phosphate ⇌ H2O + Phosphoenolpyruvate  (cytosol)
   Genes: 741093.3.3650_3.peg

26. Pyruvate Kinase, EC 2.7.1.40
   ADP + H+ + Phosphoenolpyruvate → ATP + Pyruvate  (cytosol)
   Genes: 741093.3.2361_36.peg or 741093.3.2553_36.peg

27. L-Lactate Dehydrogenase, EC 1.1.1.27
   L-lactate + NAD+ ⇌ H+ + NADH + Pyruvate  (cytosol)
   Genes: CDCO157_RS22935

28. phosphoenolpyruvate synthase, EC 2.7.9.2
   ATP + H2O + Pyruvate → AMP + 2 H+ + Phosphoenolpyruvate + phosphate  (cytosol)
   Genes: CDCO157_RS12125

29. fructose-1-phosphate kinase, EC 2.7.1.56
   ATP + D-Fructose 1-phosphate → ADP + D-Fructose 1,6-bisphosphate + H+  (cytosol)
   Genes: CDCO157_RS15340 and unknown gene

30. Glucose-1-phosphatase, irreversible
   D-Glucose 1-phosphate + H2O → D-glucose + phosphate  (cytosol)
   Genes: CDCO157_RS06045

31. glucose-1-phosphate adenylyltransferase, EC 2.7.7.27
   ATP + D-Glucose 1-phosphate + H+ → ADP alpha-D-glucoside(2-) + Diphosphate  (cytosol)
   Genes: CDCO157_RS21805 and unknown gene

32. ATPD-glucose 6-phosphotransferase, EC 2.7.1.1
   ATP + beta D-glucose → ADP + beta-D-glucose 6-phosphate + H+  (cytosol)
   Genes: CDCO157_RS16435

33. Phosphofructokinase, EC 2.7.1.11
   ATP + D-Tagatose 6-phosphate → ADP + H+ + D-Tagatose 1,6-biphosphate  (cytosol)
   Genes: (unknown gene and CDCO157_RS15340) or CDCO157_RS24895

Subsystem: Glycolysis/gluconeogenesis